566551.12 (emmamglass/ProbioticsAndWomensHealth): Exchange and demand reactions
Organism: Cedecea davisae DSM 4568
45 reactions.

Boundary reactions, extracellular, both ways: L-Phenylalanine; Thiamin; PAN; Trithionate; L-Tryptophan; L-Methionine; Na+; Nitrate; Pyridoxol; Nitrite; Co2+; K+; Folate; Phosphate; L-Proline; BIOT; Fe2+; Sulfate; Mg; L-Tyrosine; L-Valine; Ca2+; Cl-; Adenosine; Mn2+; L-Leucine; Riboflavin; H+; H2O; Menaquinol 8; L-Alanine; L-Arginine; L-Asparagine; L-Aspartate; L-Cysteine; L-Glutamine; L-Glutamate; Glycine; L-Histidine; L-Isoleucine; L-Lysine; L-Serine; L-Threonine; D-Glucose.

Boundary reactions, cytosol, leaves the system: Biomass.